YK0001 (franciscozorrilla/melanie_screen_GEMs): Purine and Pyrimidine Biosynthesis
Organism: an organism or community that the file does not name
23 reactions and 22 genes.
The model file names no subsystems; reactions are grouped by the subsystem or pathway that their identifiers have in BiGG, VMH, KEGG or MetaCyc, so a group may be only a fragment of its pathway.

reaction | equation | compartment | EC | gene rule | PMID
AIRC2: Phosphoribosylaminoimidazole carboxylase | 5-amino-1-(5-phospho-D-ribosyl)imidazole + ATP + Bicarbonate -> 5-phosphoribosyl-5-carboxyaminoimidazole + ADP + H+ + Phosphate | cytosol | 6.3.4.18 | NZ_CP059048_1_1448 | -
AIRC3: Phosphoribosylaminoimidazole carboxylase (mutase rxn) | 5-amino-1-(5-phospho-D-ribosyl)imidazole-4-carboxylate <-> 5-phosphoribosyl-5-carboxyaminoimidazole | cytosol | 5.4.99.18 | NZ_CP059048_1_1449 | -
ASPCT: Aspartate carbamoyltransferase | L-Aspartate + Carbamoyl phosphate -> N-Carbamoyl-L-aspartate + H+ + Phosphate | cytosol | 2.1.3.2 | NZ_CP059048_1_1563 | -
DHORTS: Dihydroorotase | (S)-Dihydroorotate + H2O <-> N-Carbamoyl-L-aspartate + H+ | cytosol | 3.5.2.3 | NZ_CP059048_1_961 | -
CTPS2: CTP synthase (glutamine) | ATP + L-Glutamine + H2O + UTP -> ADP + CTP + L-Glutamate + 2 H+ + Phosphate | cytosol | 6.3.4.2 | NZ_CP059048_1_395 | -
DHORDi: Dihydoorotic acid dehydrogenase  irreversible | (S)-Dihydroorotate + O2 -> Hydrogen peroxide + Orotate | cytosol | 1.3.99.11 | NZ_CP059048_1_1488 or (NZ_CP059048_1_1345 and NZ_CP059048_1_1346) | -
ORPT: Orotate phosphoribosyltransferase | Orotidine 5'-phosphate + Diphosphate <-> Orotate + 5-Phospho-alpha-D-ribose 1-diphosphate | cytosol | 2.4.2.10 | NZ_CP059048_1_960 | -
GLUPRT: Glutamine phosphoribosyldiphosphate amidotransferase | L-Glutamine + H2O + 5-Phospho-alpha-D-ribose 1-diphosphate -> L-Glutamate + Diphosphate + 5-Phospho-beta-D-ribosylamine | cytosol | 2.4.2.14 | NZ_CP059048_1_1464 | -
PRAGSr: Phosphoribosylglycinamide synthase | ATP + Glycine + 5-Phospho-beta-D-ribosylamine <-> ADP + N1-(5-Phospho-D-ribosyl)glycinamide + H+ + Phosphate | cytosol | 6.3.4.13 | NZ_CP059048_1_1450 | -
GARFT: Phosphoribosylglycinamide formyltransferase | 10-Formyltetrahydrofolate + N1-(5-Phospho-D-ribosyl)glycinamide <-> N2-Formyl-N1-(5-phospho-D-ribosyl)glycinamide + H+ + 5,6,7,8-Tetrahydrofolate | cytosol | 2.1.2.2 | NZ_CP059048_1_1459 | -
AICART: Phosphoribosylaminoimidazolecarboxamide formyltransferase | 10-Formyltetrahydrofolate + 5-Amino-1-(5-Phospho-D-ribosyl)imidazole-4-carboxamide <-> 5-Formamido-1-(5-phospho-D-ribosyl)imidazole-4-carboxamide + 5,6,7,8-Tetrahydrofolate | cytosol | 2.1.2.3 | NZ_CP059048_1_1454 | -
GART: GAR transformylase-T | ATP + Formate + N1-(5-Phospho-D-ribosyl)glycinamide -> ADP + N2-Formyl-N1-(5-phospho-D-ribosyl)glycinamide + H+ + Phosphate | cytosol | 2.1.2.- | - | -
OMPDC: Orotidine-5'-phosphate decarboxylase | H+ + Orotidine 5'-phosphate -> CO2 + UMP | cytosol | 4.1.1.23 | NZ_CP059048_1_1344 | -
PRASCSi: Phosphoribosylaminoimidazolesuccinocarboxamide synthase | 5-amino-1-(5-phospho-D-ribosyl)imidazole-4-carboxylate + L-Aspartate + ATP -> (S)-2-[5-Amino-1-(5-phospho-D-ribosyl)imidazole-4-carboxamido]succinate + ADP + H+ + Phosphate | cytosol | 6.3.2.6 | NZ_CP059048_1_1469 | -
ADSL2r: Adenylosuccinate lyase | (S)-2-[5-Amino-1-(5-phospho-D-ribosyl)imidazole-4-carboxamido]succinate <-> 5-Amino-1-(5-Phospho-D-ribosyl)imidazole-4-carboxamide + Fumarate | cytosol | 4.3.2.2 | NZ_CP059048_1_1660 | -
ADSL1r: Adenylsuccinate lyase | N6-(1,2-Dicarboxyethyl)-AMP <-> AMP + Fumarate | cytosol | 4.3.2.2 | NZ_CP059048_1_1660 | -
DHORDfum: Fumarate dependent DHORD | (S)-Dihydroorotate + Fumarate -> Orotate + Succinate | cytosol | 1.3.98.1 | NZ_CP059048_1_1488 | -
ADSS: Adenylosuccinate synthase | L-Aspartate + GTP + IMP -> N6-(1,2-Dicarboxyethyl)-AMP + GDP + 2 H+ + Phosphate | cytosol | 6.3.4.4 | NZ_CP059048_1_1964 | -
GK2: Guanylate kinase  GMPdATP | DATP + GMP <-> DADP + GDP | cytosol | 2.7.4.8 | NZ_CP059048_1_1927 | -
GMPR: GMP reductase | GMP + 2 H+ + NADPH -> IMP + NADP+ + Ammonium | cytosol | 1.7.1.7 | NZ_CP059048_1_1045 | -
IMPD: IMP dehydrogenase | H2O + IMP + NAD+ -> H+ + NADH + Xanthosine 5'-phosphate | cytosol | 1.1.1.205 | NZ_CP059048_1_178 | -
GMPS: GMP synthase | ATP + Ammonium + Xanthosine 5'-phosphate -> AMP + GMP + 2 H+ + Diphosphate | cytosol | 6.3.5.2 | NZ_CP059048_1_1634 | -
GMPS2: GMP synthase | ATP + L-Glutamine + H2O + Xanthosine 5'-phosphate -> AMP + L-Glutamate + GMP + 2 H+ + Diphosphate | cytosol | 6.3.5.2 | NZ_CP059048_1_1419 or NZ_CP059048_1_1634 | -

Genes: NZ_CP059048_1_1660, NZ_CP059048_1_1964, NZ_CP059048_1_1454, NZ_CP059048_1_1448, NZ_CP059048_1_1449, NZ_CP059048_1_1563, NZ_CP059048_1_395, NZ_CP059048_1_1488, NZ_CP059048_1_1345, NZ_CP059048_1_1346, NZ_CP059048_1_961, NZ_CP059048_1_1459, NZ_CP059048_1_1927, NZ_CP059048_1_1464, NZ_CP059048_1_1045, NZ_CP059048_1_1634, NZ_CP059048_1_1419, NZ_CP059048_1_178, NZ_CP059048_1_1344, NZ_CP059048_1_960, NZ_CP059048_1_1450, NZ_CP059048_1_1469